Pantothenate and CoA biosynthesis in Veillonella sp. CAG:933 (metagenomic species pangenome msp_0483)
Subsystem of Gut microbiome atlas model msp_0483, a genome-scale metabolic model of Veillonella sp. CAG:933 (metagenomic species pangenome msp_0483). It holds 13 reactions.
The model file names no subsystems; reactions are grouped by the subsystem or pathway that their identifiers have in BiGG, VMH, KEGG or MetaCyc, so a group may be only a fragment of its pathway.

1. 2-Acetolactate pyruvate-lyase (carboxylating) (rxn00003), EC 2.2.1.6, 4.1.3.18
   2 Pyruvate + H+ -> CO2 + ALCTT  (cytosol)

2. 2,3-Dihydroxy-3-methylbutanoate:NADP+ oxidoreductase (isomerizing) (rxn02186), EC 1.1.1.86
   NADPH + H+ + ALCTT -> NADP + 2,3-Dihydroxy-isovalerate  (cytosol)

3. 2,3-Dihydroxy-3-methylbutanoate hydro-lyase (rxn00898), EC 4.2.1.9
   2,3-Dihydroxy-isovalerate -> H2O + 3-Methyl-2-oxobutanoate  (cytosol)

4. 5,10-Methylenetetrahydrofolate:3-methyl-2-oxobutanoate (rxn00912), EC 2.1.2.11
   H2O + 3-Methyl-2-oxobutanoate + 5-10-Methylenetetrahydrofolate <-> Tetrahydrofolate + 2-Dehydropantoate  (cytosol)

5. ATP:pantothenate 4'-phosphotransferase (rxn02128), EC 2.7.1.33, 2.7.1.34
   ATP + Pantetheine -> ADP + Phosphopantetheine  (cytosol)

6. ATP:pantetheine-4'-phosphate adenylyltransferase (rxn02175), EC 2.7.7.3
   ATP + Phosphopantetheine <-> PPi + Dephospho-CoA  (cytosol)

7. ATP:dephospho-CoA 3'-phosphotransferase (rxn00100), EC 2.7.1.24
   ATP + Dephospho-CoA -> ADP + CoA  (cytosol)

8. Dephospho-CoA nucleotidohydrolase (rxn02176), EC 3.6.1.9
   H2O + Dephospho-CoA -> AMP + Phosphopantetheine  (cytosol)

9. ATP:pantothenate 4'-phosphotransferase (rxn03047), EC 2.7.1.33
   ATP + N-Pantothenoylcysteine <-> ADP + (R)-4'-Phosphopantothenoyl-L-cysteine  (cytosol)

10. N-[(R)-4'-Phosphopantothenoyl]-L-cysteine carboxy-lyase (rxn02341), EC 4.1.1.36
   H+ + (R)-4'-Phosphopantothenoyl-L-cysteine -> CO2 + Phosphopantetheine  (cytosol)

11. CoA:apo-[acyl-carrier-protein] pantetheinephosphotransferase (rxn06023), EC 2.7.8.7
   CoA + apo-ACP -> Adenosine 3-5-bisphosphate + ACP  (cytosol)

12. ATP:pantothenate 4'-phosphotransferase (rxn12510), EC 2.7.1.33
   ATP + PAN -> ADP + 4-phosphopantothenate  (cytosol)

13. phosphopantothenate-cysteine ligase (rxn09177), EC 6.3.2.5
   CTP + L-Cysteine + 4-phosphopantothenate -> PPi + CMP + (R)-4'-Phosphopantothenoyl-L-cysteine  (cytosol)